Glycerolipid metabolism in Yarrowia lipolytica
Subsystem of v4.1.2 (Halion1/dFBA-Y.lipo), a genome-scale metabolic model of Yarrowia lipolytica. It holds 31 reactions and 29 genes.

1. aldehyde dehydrogenase (2-methylbutanol, NADP), EC 1.1.1.-, 1.1.1.2
   2-methylbutanal + H+ + NADPH -> 2-methylbutanol + NADP(+)  (cytoplasm)
   Genes: YALI0A15906g or YALI0B07117g or YALI0B21780g or YALI0C09119g or YALI0C13508g or YALI0D04092g or YALI0E18348g or YALI0F06974g or YALI0F18590g
   Evidence: PMID 12210903, 12423374
   Note: Reaction included due to bidirectional BLAST with S. cerevisiae gene, added by getModelFromHomology

2. aldehyde dehydrogenase (acetaldehyde, NADP), EC 1.2.1.4
   acetaldehyde + H2O + NADP(+) -> acetate + 2 H+ + NADPH  (cytoplasm)
   Genes: YALI0C03025g or YALI0D07942g or YALI0E00264g or YALI0F04444g
   Evidence: PMID 15256563
   KEGG R00711
   Note: Reaction included due to orthology with S. cerevisiae gene, added by getModelFromHomology

3. aldehyde dehydrogenase (indole-3-acetaldehyde, NADP), EC 1.2.1.4
   H2O + indol-3-ylacetaldehyde + NADP(+) -> 2 H+ + indole-3-acetate + NADPH  (cytoplasm)
   Genes: YALI0C03025g or YALI0D07942g or YALI0E00264g or YALI0F04444g
   Note: Reaction included due to orthology with S. cerevisiae gene, added by getModelFromHomology

4. glycerol dehydrogenase (NADP-dependent), EC 1.1.1.156
   glycerol + NADP(+) -> H+ + NADPH + glycerone  (cytoplasm)
   Genes: YALI0A15906g or YALI0B07117g or YALI0B21780g or YALI0C09119g or YALI0C13508g or YALI0D04092g or YALI0E18348g or YALI0F06974g or YALI0F18590g
   Evidence: PMID 11113971
   Note: Reaction included due to bidirectional BLAST with S. cerevisiae gene, added by getModelFromHomology

5. dihydroxyacetone kinase, EC 2.7.1.28, 2.7.1.29
   ATP + glycerone -> ADP + dihydroxyacetone phosphate + H+  (cytoplasm)
   Genes: YALI0E20691g or YALI0F09273g
   KEGG R01011
   Note: Reaction included due to bidirectional BLAST with S. cerevisiae gene, added by getModelFromHomology

6. aldehyde dehydrogenase (acetylaldehyde, NAD), EC 1.2.1.5
   acetaldehyde + H2O + NAD -> acetate + 2 H+ + NADH  (mitochondrion)
   Genes: YALI0C03025g or YALI0D07942g or YALI0E00264g or YALI0F04444g
   Evidence: PMID 15256563
   KEGG R00710
   Note: Reaction included due to orthology with S. cerevisiae gene, added by getModelFromHomology

7. aldehyde dehydrogenase (acetylaldehyde, NADP), EC 1.2.1.5
   acetaldehyde + H2O + NADP(+) -> acetate + 2 H+ + NADPH  (mitochondrion)
   Genes: YALI0C03025g or YALI0D07942g or YALI0E00264g or YALI0F04444g
   Evidence: PMID 15256563
   KEGG R00711
   Note: Reaction included due to orthology with S. cerevisiae gene, added by getModelFromHomology

8. aldehyde dehydrogenase (indole-3-acetaldehyde, NAD), EC 1.2.1.5
   H2O + indol-3-ylacetaldehyde + NAD -> 2 H+ + indole-3-acetate + NADH  (mitochondrion)
   Genes: YALI0C03025g or YALI0D07942g or YALI0E00264g or YALI0F04444g
   KEGG R02678
   Note: Reaction included due to orthology with S. cerevisiae gene, added by getModelFromHomology

9. aldehyde dehydrogenase (indole-3-acetaldehyde, NADP), EC 1.2.1.5
   H2O + indol-3-ylacetaldehyde + NADP(+) -> 2 H+ + indole-3-acetate + NADPH  (mitochondrion)
   Genes: YALI0C03025g or YALI0D07942g or YALI0E00264g or YALI0F04444g
   Evidence: PMID 9675847
   Note: Reaction included due to orthology with S. cerevisiae gene, added by getModelFromHomology

10. Aminobutyraldehyde dehydrogenase, EC 1.2.1.5
   4-aminobutanal + H2O + NAD -> gamma-aminobutyrate + 2 H+ + NADH  (mitochondrion)
   Genes: YALI0C03025g or YALI0D07942g or YALI0E00264g or YALI0F04444g
   KEGG R02549

11. diacylglycerol pyrophosphate phosphatase, EC 3.1.3.4
   H2O + phosphatidate -> phosphate + diglyceride  (endoplasmic reticulum membrane)
   Genes: YALI0D27016g
   Note: Reaction included due to bidirectional BLAST with S. cerevisiae gene, collapsed lipid metabolism

12. diacylglycerol acyltransferase, EC 2.3.1.20
   acyl-CoA + diglyceride -> coenzyme A + triglyceride  (endoplasmic reticulum membrane)
   Genes: YALI0E32769g
   Note: Reaction included due to bidirectional BLAST with S. cerevisiae gene, collapsed lipid metabolism

13. PE diacylglycerol acyltransferase, EC 2.3.1.158
   phosphatidylethanolamine + diglyceride <-> triglyceride + 1-acylglycerophosphoethanolamine  (endoplasmic reticulum membrane)
   Genes: YALI0E16797g
   Evidence: PMID 22345606
   Note: Reaction included due to bidirectional BLAST with S. cerevisiae gene, collapsed lipid metabolism

14. PC diacylglycerol acyltransferase, EC 2.3.1.158
   phosphatidylcholine + diglyceride <-> triglyceride + 1-acylglycerophosphocholine  (endoplasmic reticulum membrane)
   Genes: YALI0E16797g
   Evidence: PMID 22345606
   Note: Reaction included due to bidirectional BLAST with S. cerevisiae gene, collapsed lipid metabolism

15. diacylglycerol pyrophosphate phosphatase, EC 3.1.3.4
   H2O + phosphatidate -> phosphate + diglyceride  (Golgi membrane)
   Genes: YALI0B14531g
   Note: Reaction included due to bidirectional BLAST with S. cerevisiae gene, collapsed lipid metabolism

16. glycerol kinase, EC 2.7.1.30
   ATP + glycerol -> ADP + glycerol 3-phosphate + H+  (cytoplasm)
   Genes: YALI0F00484g
   KEGG R00847
   Note: Reaction included due to orthology and bidirectional BLAST with S. cerevisiae gene, added by getModelFromHomology

17. glycerol-3-phosphate/dihydroxyacetone phosphate acyltransferase, EC 2.3.1.15
   glycerol 3-phosphate + acyl-CoA -> coenzyme A + 1-acyl-sn-glycerol 3-phosphate  (lipid particle)
   Genes: YALI0C00209g
   Note: Reaction included due to bidirectional BLAST with S. cerevisiae gene, collapsed lipid metabolism

18. DGPP phosphatase, EC 3.1.3.4, 3.1.3.81
   H2O + 1,2-diacylglycerol 3-diphosphate -> phosphate + H+ + phosphatidate  (vacuolar membrane)
   Genes: YALI0B14531g
   Evidence: PMID 22345606
   Note: Reaction included due to bidirectional BLAST with S. cerevisiae gene, collapsed lipid metabolism

19. diacylglycerol pyrophosphate phosphatase, EC 3.1.3.4
   H2O + phosphatidate -> phosphate + diglyceride  (vacuolar membrane)
   Genes: YALI0B14531g
   Note: Reaction included due to bidirectional BLAST with S. cerevisiae gene, collapsed lipid metabolism

20. lysoPA phosphatase, vacuolar membrane, EC 3.1.3.4, 3.1.3.81
   H2O + 1-acyl-sn-glycerol 3-phosphate -> phosphate + 1-monoglyceride  (vacuolar membrane)
   Genes: YALI0B14531g
   Evidence: PMID 22345606
   Note: Reaction included due to bidirectional BLAST with S. cerevisiae gene, collapsed lipid metabolism

21. DAG lipase, mitochondrion, EC 3.1.1.3
   H2O + diglyceride -> H+ + 1-monoglyceride + fatty acid  (mitochondrion)
   Genes: YALI0E31515g
   Evidence: PMID 22345606
   Note: Reaction included due to bidirectional BLAST with S. cerevisiae gene, collapsed lipid metabolism

22. PC phospholipase A2, lipid particle, EC 3.1.1.3
   H2O + phosphatidylcholine -> H+ + fatty acid + 1-acylglycerophosphocholine  (lipid particle)
   Genes: YALI0F10010g
   Evidence: PMID 22345606
   Note: Reaction included due to bidirectional BLAST with S. cerevisiae gene, collapsed lipid metabolism

23. extracellular tributyrin hydrolysis, EC 3.1.1.3
   H2O + tributyrin -> butyrate + dibutyrin  (extracellular)
   Genes: YALI0A20350g
   Note: Reaction curated by previous model reconstruction (iNL895, iYL619_PCP, etc.)

24. extracellular dibutyrin hydrolysis, EC 3.1.1.34
   H2O + dibutyrin -> butyrate + monobutyrate  (extracellular)
   Genes: YALI0A20350g
   Note: Reaction curated by previous model reconstruction (iNL895, iYL619_PCP, etc.)

25. extracellular monobutyrate hydrolysis
   H2O + monobutyrate -> glycerol + butyrate  (extracellular)
   Genes: YALI0D19184g and YALI0B09361g
   Note: Reaction curated by previous model reconstruction (iNL895, iYL619_PCP, etc.)

26. diacylglycerol acyltransferase, EC 2.3.1.20
   acyl-CoA + diglyceride <-> coenzyme A + triglyceride  (lipid particle)
   Genes: YALI0E32769g
   Note: Reaction included due to bidirectional BLAST with S. cerevisiae gene, collapsed lipid metabolism

27. triacylglycerol lipase, EC 3.1.1.3
   H2O + triglyceride -> H+ + fatty acid + diglyceride  (lipid particle)
   Genes: YALI0D17534g or YALI0F10010g
   Note: Reaction included due to bidirectional BLAST with S. cerevisiae gene, collapsed lipid metabolism

28. DAG lipase, lipid particle, EC 3.1.1.3
   H2O + diglyceride -> H+ + fatty acid + 1-monoglyceride  (lipid particle)
   Genes: YALI0D16379g
   Evidence: PMID 22345606
   Note: Reaction included due to bidirectional BLAST with S. cerevisiae gene, collapsed lipid metabolism

29. MAG lipase, EC 3.1.1.23
   H2O + 1-monoglyceride -> H+ + glycerol + fatty acid  (lipid particle)
   Genes: YALI0C14520g
   Evidence: PMID 22345606
   Note: Reaction included due to bidirectional BLAST with S. cerevisiae gene, collapsed lipid metabolism

30. lysoPE acyltransferase, lipid particle, EC 3.1.1.3
   acyl-CoA + 1-acylglycerophosphoethanolamine -> coenzyme A + phosphatidylethanolamine  (lipid particle)
   Genes: YALI0D16379g
   Evidence: PMID 20016004
   Note: Reaction included due to bidirectional BLAST with S. cerevisiae gene, collapsed lipid metabolism

31. PE phospholipase A2, lipid particle, EC 3.1.1.3
   H2O + phosphatidylethanolamine -> H+ + fatty acid + 1-acylglycerophosphoethanolamine  (lipid particle)
   Genes: YALI0F10010g
   Evidence: PMID 22345606
   Note: Reaction included due to bidirectional BLAST with S. cerevisiae gene, collapsed lipid metabolism

Genes: YALI0A15906g, YALI0B07117g, YALI0B21780g, YALI0C09119g, YALI0C13508g, YALI0D04092g, YALI0E18348g, YALI0F06974g, YALI0F18590g, YALI0C03025g, YALI0D07942g, YALI0E00264g, YALI0F04444g, YALI0E32769g, YALI0D27016g, YALI0B14531g, YALI0E20691g, YALI0F09273g, YALI0F00484g, YALI0C00209g, YALI0D17534g, YALI0F10010g, YALI0E16797g, YALI0D16379g, YALI0E31515g, YALI0C14520g, YALI0A20350g, YALI0D19184g, YALI0B09361g